A KEGG organism pathway
Organism: Bartonella sp. Raccoon60 (Prokaryotes > Bacteria > Alphaproteobacteria > Bartonella)
The steps and any description are KEGG's general ones. This genome's genes are matched to them by orthology.

## Reactions
L-Asparagine => L-Aspartate. L-Asparagine + H2O <=> L-Aspartate + Ammonia (R00485, EC 3.5.1.1). Catalysed by L-asparaginase: Bra60_000170.
Glycine <=> L-Serine. 5,10-Methylenetetrahydrofolate + Glycine + H2O <=> Tetrahydrofolate + L-Serine (R00945, EC 2.1.2.1). Catalysed by glycine hydroxymethyltransferase: Bra60_005280.

This pathway is Cyanoamino acid metabolism - Bartonella sp. Raccoon60.
KEGG pathway barr00460
Class: Metabolism > Metabolism of other amino acids
